1249652.3 (emmamglass/PATHGENN): Vitamin B6 metabolism
Organism: Ehrlichia chaffeensis str. Jax
8 reactions and 5 genes.
The model file names no subsystems; reactions are grouped by the subsystem or pathway that their identifiers have in BiGG, VMH, KEGG or MetaCyc, so a group may be only a fragment of its pathway.
Identifiers like cff:CFF8240_1082 are KEGG genes, often of other species, which seem to stand in for this genome's matching genes.

1. O-Phospho-4-hydroxy-L-threonine phospho-lyase (adding water), EC 4.2.3.1
   4-(Phosphonooxy)-threonine + H2O → 4-Hydroxy-L-threonine + Phosphate  (cytosol)
   Genes: cff:CFF8240_1082

2. NAD-dependent threonine 4-phosphate dehydrogenase, EC 1.1.1.262
   NAD + 4-(Phosphonooxy)-threonine ⇌ 2-Amino-3-oxo-4-phosphonooxybutyrate + NADH + H+  (cytosol)
   Genes: rhj:HZY79_12550

3. rxn05116
   H+ + 2-Amino-3-oxo-4-phosphonooxybutyrate → CO2 + 3-Amino-2-oxopropyl phosphate  (cytosol)
   Genes: rhj:HZY79_12550

4. pyridoxine 5'-phosphate synthase, EC 2.6.99.2
   3-Amino-2-oxopropyl phosphate + 1-deoxy-D-xylulose5-phosphate → Pyridoxine phosphate + 2 H2O + Phosphate + H+  (cytosol)
   Genes: top:TOPB45_1438 or ech:ECH_0805

5. 1.4.3.5 (Plastidal)
   O2 + Pyridoxine phosphate → Pyridoxal phosphate + H2O2  (cytosol)
   Genes: ech:ECH_0931

6. 1.4.3.5 (Plastidal)
   Pyridoxamine phosphate + H2O + O2 → NH3 + Pyridoxal phosphate + H2O2  (cytosol)
   Genes: ech:ECH_0931

7. Pyridoxine:oxygen oxidoreductase (deaminating), EC 1.1.3.12, 1.4.3.5
   Pyridoxol + O2 → Pyridoxal + H2O2  (cytosol)
   Genes: ech:ECH_0931

8. Pyridoxamine:oxygen oxidoreductase (deaminating), EC 1.4.3.5
   PM + H2O + O2 → NH3 + H2O2 + Pyridoxal  (cytosol)
   Genes: ech:ECH_0931

Genes: cff:CFF8240_1082, top:TOPB45_1438, ech:ECH_0805, rhj:HZY79_12550, ech:ECH_0931